A KEGG organism pathway
Organism: Pseudomonas chlororaphis PCL1606 (Prokaryotes > Bacteria > other Gammaproteobacteria > Pseudomonas)
The steps and any description are KEGG's general ones. This genome's genes are matched to them by orthology.
Only part of this genome's gene assignments is listed here.

[Reaction sequence 1]
(1) D-Fructose 6-phosphate => D-Glucosamine 6-phosphate. L-Glutamine + D-Fructose 6-phosphate <=> L-Glutamate + D-Glucosamine 6-phosphate (R00768, EC 2.6.1.16). Catalysed by glutamine---fructose-6-phosphate transaminase (isomerizing): PCL1606_50200.
(2) D-Glucosamine 6-phosphate => alpha-D-Glucosamine 1-phosphate. alpha-D-Glucosamine 1-phosphate <=> D-Glucosamine 6-phosphate (R02060, EC 5.4.2.10). Catalysed by phosphoglucosamine mutase: PCL1606_52740.
(3) alpha-D-Glucosamine 1-phosphate => N-Acetyl-alpha-D-glucosamine 1-phosphate. Acetyl-CoA + alpha-D-Glucosamine 1-phosphate <=> CoA + N-Acetyl-alpha-D-glucosamine 1-phosphate (R05332, EC 2.3.1.157). Catalysed by bifunctional UDP-N-acetylglucosamine pyrophosphorylase / glucosamine-1-phosphate N-acetyltransferase: PCL1606_60930.
(4) N-Acetyl-alpha-D-glucosamine 1-phosphate => UDP-N-acetyl-alpha-D-glucosamine. UTP + N-Acetyl-alpha-D-glucosamine 1-phosphate <=> Diphosphate + UDP-N-acetyl-alpha-D-glucosamine (R00416, EC 2.7.7.23). Catalysed by bifunctional UDP-N-acetylglucosamine pyrophosphorylase / glucosamine-1-phosphate N-acetyltransferase: PCL1606_60930.
(5) UDP-N-acetyl-alpha-D-glucosamine => UDP-N-acetyl-3-(1-carboxyvinyl)-D-glucosamine. Phosphoenolpyruvate + UDP-N-acetyl-alpha-D-glucosamine <=> UDP-N-acetyl-3-(1-carboxyvinyl)-D-glucosamine + Orthophosphate (R00660, EC 2.5.1.7). Catalysed by UDP-N-acetylglucosamine 1-carboxyvinyltransferase: PCL1606_51640.
(6) UDP-N-acetyl-3-(1-carboxyvinyl)-D-glucosamine => UDP-N-acetylmuramate. UDP-N-acetylmuramate + NAD+ <=> UDP-N-acetyl-3-(1-carboxyvinyl)-D-glucosamine + NADH + H+ (R03191, EC 1.3.1.98). Catalysed by UDP-N-acetylmuramate dehydrogenase: PCL1606_43100. Alternatively: UDP-N-acetylmuramate + NADP+ <=> UDP-N-acetyl-3-(1-carboxyvinyl)-D-glucosamine + NADPH + H+ (R03192, EC 1.3.1.98). Catalysed by UDP-N-acetylmuramate dehydrogenase: PCL1606_43100.

[Reaction sequence 2]
(1) D-Ribulose 5-phosphate => D-Arabinose 5-phosphate. D-Arabinose 5-phosphate <=> D-Ribulose 5-phosphate (R01530, EC 5.3.1.13). Catalysed by arabinose-5-phosphate isomerase: PCL1606_51710.
(2) D-Arabinose 5-phosphate => 3-Deoxy-D-manno-octulosonate 8-phosphate. 3-Deoxy-D-manno-octulosonate 8-phosphate + Orthophosphate <=> Phosphoenolpyruvate + D-Arabinose 5-phosphate + H2O (R03254, EC 2.5.1.55). Catalysed by 2-dehydro-3-deoxyphosphooctonate aldolase (KDO 8-P synthase): PCL1606_35660, PCL1606_49050.
(3) 3-Deoxy-D-manno-octulosonate 8-phosphate => 3-Deoxy-D-manno-octulosonate. 3-Deoxy-D-manno-octulosonate 8-phosphate + H2O <=> 3-Deoxy-D-manno-octulosonate + Orthophosphate (R03350, EC 3.1.3.45). Catalysed by 3-deoxy-D-manno-octulosonate 8-phosphate phosphatase (KDO 8-P phosphatase): PCL1606_51720.
(4) 3-Deoxy-D-manno-octulosonate => CMP-3-deoxy-D-manno-octulosonate. CTP + 3-Deoxy-D-manno-octulosonate <=> Diphosphate + CMP-3-deoxy-D-manno-octulosonate (R03351, EC 2.7.7.38). Catalysed by 3-deoxy-manno-octulosonate cytidylyltransferase (CMP-KDO synthetase): PCL1606_43120.

[Reaction sequence 3 (genes listed for only part of it)]
(1) UDP-glucose => UDP-glucuronate. UDP-glucose + H2O + 2 NAD+ <=> UDP-glucuronate + 2 NADH + 2 H+ (R00286, EC 1.1.1.22). Catalysed by UDPglucose 6-dehydrogenase: PCL1606_30770.
(2) UDP-glucuronate => UDP-L-Ara4O. UDP-glucuronate + NAD+ <=> UDP-L-Ara4O + CO2 + NADH + H+ (R07658, EC 1.1.1.305). Catalysed by UDP-4-amino-4-deoxy-L-arabinose formyltransferase / UDP-glucuronic acid dehydrogenase (UDP-4-keto-hexauronic acid decarboxylating): PCL1606_30720.
(3) UDP-L-Ara4O => UDP-L-Ara4N. UDP-L-Ara4O + L-Glutamate <=> UDP-L-Ara4N + 2-Oxoglutarate (R07659, EC 2.6.1.87). Catalysed by UDP-4-amino-4-deoxy-L-arabinose-oxoglutarate aminotransferase: PCL1606_30700.
(4) UDP-L-Ara4N => UDP-L-Ara4FN. 10-Formyltetrahydrofolate + UDP-L-Ara4N <=> Tetrahydrofolate + UDP-L-Ara4FN (R07660, EC 2.1.2.13). Catalysed by UDP-4-amino-4-deoxy-L-arabinose formyltransferase / UDP-glucuronic acid dehydrogenase (UDP-4-keto-hexauronic acid decarboxylating): PCL1606_30720.
(5) UDP-L-Ara4FN => Undecaprenyl phosphate alpha-L-Ara4FN. UDP-L-Ara4FN + di-trans,poly-cis-Undecaprenyl phosphate <=> Undecaprenyl phosphate alpha-L-Ara4FN + UDP (R07661, EC 2.4.2.53). Catalysed by undecaprenyl-phosphate 4-deoxy-4-formamido-L-arabinose transferase: PCL1606_30710.
(6) Undecaprenyl phosphate alpha-L-Ara4FN => Undecaprenyl phosphate alpha-L-Ara4N. Reaction R07662.

[Reaction sequence 4]
(1) D-Glucose 1-phosphate => dTDP-glucose. dTTP + D-Glucose 1-phosphate <=> Diphosphate + dTDP-glucose (R02328, EC 2.7.7.24). Catalysed by glucose-1-phosphate thymidylyltransferase: PCL1606_57680.
(2) dTDP-glucose => dTDP-4-oxo-6-deoxy-D-glucose. dTDP-glucose <=> dTDP-4-oxo-6-deoxy-D-glucose + H2O (R06513, EC 4.2.1.46). Catalysed by dTDP-glucose 4,6-dehydratase: PCL1606_57670.
(3) dTDP-4-oxo-6-deoxy-D-glucose <=> dTDP-4-dehydro-beta-L-rhamnose (R06514, EC 5.1.3.13). Catalysed by dTDP-4-dehydrorhamnose 3,5-epimerase: PCL1606_44850, PCL1606_57690.
(4) dTDP-4-dehydro-beta-L-rhamnose => dTDP-L-rhamnose. dTDP-L-rhamnose + NADP+ <=> dTDP-4-dehydro-beta-L-rhamnose + NADPH + H+ (R02777, EC 1.1.1.133). Catalysed by dTDP-4-dehydrorhamnose reductase: PCL1606_07270, PCL1606_57700.

[Reaction sequence 5]
(1) 1,6-Anhydro-N-acetyl-beta-muramate => N-Acetylmuramic acid 6-phosphate. ATP + 1,6-Anhydro-N-acetyl-beta-muramate + H2O <=> ADP + N-Acetylmuramic acid 6-phosphate (R12755, EC 2.7.1.170). Catalysed by anhydro-N-acetylmuramic acid kinase: PCL1606_06780.
(2) N-Acetylmuramic acid 6-phosphate => N-Acetylmuramate. N-Acetylmuramic acid 6-phosphate + H2O <=> N-Acetylmuramate + Orthophosphate (R11785, EC 3.1.3.105). Catalysed by N-acetyl-D-muramate 6-phosphate phosphatase: PCL1606_18550.
(3) N-Acetylmuramate => N-Acetylmuramic acid alpha-1-phosphate. N-Acetylmuramate + ATP <=> N-Acetylmuramic acid alpha-1-phosphate + ADP (R11024, EC 2.7.1.221). Catalysed by N-acetylmuramate 1-kinase: PCL1606_06490.
(4) N-Acetylmuramic acid alpha-1-phosphate => UDP-N-acetylmuramate. N-Acetylmuramic acid alpha-1-phosphate + UTP <=> UDP-N-acetylmuramate + Diphosphate (R11025, EC 2.7.7.99). Catalysed by N-acetyl-alpha-D-muramate 1-phosphate uridylyltransferase: PCL1606_06500.

[Reaction sequence 6]
(1) alpha-D-Glucose => alpha-D-Glucose 6-phosphate. ATP + alpha-D-Glucose <=> ADP + alpha-D-Glucose 6-phosphate (R01786, EC 2.7.1.2). Catalysed by glucokinase: PCL1606_15570.
(2) alpha-D-Glucose 6-phosphate => D-Glucose 1-phosphate. D-Glucose 1-phosphate <=> alpha-D-Glucose 6-phosphate (R00959, EC 5.4.2.2). Catalysed by phosphoglucomutase: PCL1606_28010; phosphomannomutase / phosphoglucomutase: PCL1606_01460.
(3) D-Glucose 1-phosphate => UDP-glucose. UTP + D-Glucose 1-phosphate <=> Diphosphate + UDP-glucose (R00289, EC 2.7.7.9). Catalysed by UTP--glucose-1-phosphate uridylyltransferase: PCL1606_26730.

[Reaction sequence 7]
(1) D-Fructose 6-phosphate <=> D-Mannose 6-phosphate. D-Mannose 6-phosphate <=> D-Fructose 6-phosphate (R00772, EC 5.3.1.8). Catalysed by mannose-1-phosphate guanylyltransferase / mannose-6-phosphate isomerase: PCL1606_00100, PCL1606_09730, PCL1606_50820.
(2) D-Mannose 6-phosphate <=> D-Mannose 1-phosphate (R01818, EC 5.4.2.8). Catalysed by phosphomannomutase / phosphoglucomutase: PCL1606_01460.
(3) D-Mannose 1-phosphate => GDP-mannose. GTP + D-Mannose 1-phosphate <=> Diphosphate + GDP-mannose (R00885, EC 2.7.7.13). Catalysed by mannose-1-phosphate guanylyltransferase / mannose-6-phosphate isomerase: PCL1606_00100, PCL1606_09730, PCL1606_50820.

[Reaction sequence 8]
(1) GDP-mannose => GDP-4-dehydro-6-deoxy-D-mannose. GDP-mannose <=> GDP-4-dehydro-6-deoxy-D-mannose + H2O (R00888, EC 4.2.1.47). Catalysed by GDPmannose 4,6-dehydratase: PCL1606_00110.
(2) GDP-4-dehydro-6-deoxy-D-mannose => GDP-6-deoxy-D-mannose. GDP-6-deoxy-D-mannose + NAD+ <=> GDP-4-dehydro-6-deoxy-D-mannose + NADH + H+ (R03397, EC 1.1.1.281). Catalysed by GDP-4-dehydro-6-deoxy-D-mannose reductase: PCL1606_00120. Alternatively: GDP-6-deoxy-D-mannose + NADP+ <=> GDP-4-dehydro-6-deoxy-D-mannose + NADPH + H+ (R03399, EC 1.1.1.281). Catalysed by GDP-4-dehydro-6-deoxy-D-mannose reductase: PCL1606_00120.

[Reaction sequence 9 (genes listed for only part of it)]
(1) Sedoheptulose 7-phosphate <=> D-glycero-beta-D-manno-Heptose 7-phosphate (R05645, EC 5.3.1.28). Catalysed by D-sedoheptulose 7-phosphate isomerase: PCL1606_11930.
(2) D-glycero-beta-D-manno-Heptose 7-phosphate => D-glycero-beta-D-manno-Heptose 1,7-bisphosphate. ATP + D-glycero-beta-D-manno-Heptose 7-phosphate <=> ADP + D-glycero-beta-D-manno-Heptose 1,7-bisphosphate (R05646, EC 2.7.1.167). Catalysed by D-beta-D-heptose 7-phosphate kinase / D-beta-D-heptose 1-phosphate adenosyltransferase: PCL1606_55620.
(3) D-glycero-beta-D-manno-Heptose 1,7-bisphosphate => D-glycero-beta-D-manno-Heptose 1-phosphate. D-glycero-beta-D-manno-Heptose 1,7-bisphosphate + H2O <=> D-glycero-beta-D-manno-Heptose 1-phosphate + Orthophosphate (R05647, EC 3.1.3.82). Catalysed by D-glycero-D-manno-heptose 1,7-bisphosphate phosphatase: PCL1606_60680.
(4) D-glycero-beta-D-manno-Heptose 1-phosphate => ADP-D-glycero-beta-D-manno-heptose. ATP + D-glycero-beta-D-manno-Heptose 1-phosphate <=> Diphosphate + ADP-D-glycero-beta-D-manno-heptose (R05644, EC 2.7.7.70). Catalysed by D-beta-D-heptose 7-phosphate kinase / D-beta-D-heptose 1-phosphate adenosyltransferase: PCL1606_55620.
(5) ADP-D-glycero-beta-D-manno-heptose => ADP-L-glycero-beta-D-manno-heptose. Reaction R05176.

[Reaction sequence 10 (genes listed for only part of it)]
(1) D-Glucose 1-phosphate => CDP-glucose. CTP + D-Glucose 1-phosphate <=> Diphosphate + CDP-glucose (R00956, EC 2.7.7.33). Catalysed by glucose-1-phosphate cytidylyltransferase: PCL1606_44870.
(2) CDP-glucose => CDP-4-dehydro-6-deoxy-D-glucose. CDP-glucose <=> CDP-4-dehydro-6-deoxy-D-glucose + H2O (R02426, EC 4.2.1.45). Catalysed by CDP-glucose 4,6-dehydratase: PCL1606_44860.
(3) CDP-4-dehydro-6-deoxy-D-glucose => CDP-4-dehydro-3,6-dideoxy-D-glucose. CDP-4-dehydro-3,6-dideoxy-D-glucose + NAD+ + H2O <=> CDP-4-dehydro-6-deoxy-D-glucose + NADH + H+ (R03391, EC 1.17.1.1). Catalysed by CDP-4-dehydro-6-deoxyglucose reductase, E3: PCL1606_02450. Alternatively: CDP-4-dehydro-3,6-dideoxy-D-glucose + NADP+ + H2O <=> CDP-4-dehydro-6-deoxy-D-glucose + NADPH + H+ (R03392, EC 1.17.1.1). Catalysed by CDP-4-dehydro-6-deoxyglucose reductase, E3: PCL1606_02450.
(4) CDP-4-dehydro-3,6-dideoxy-D-glucose => CDP-abequose. Reaction R08711.

[Reaction sequence 11 (genes listed for only part of it)]
(1) Sedoheptulose 7-phosphate <=> D-glycero-alpha-D-manno-Heptose 7-phosphate (R09769, EC 5.3.1.28). Catalysed by D-sedoheptulose 7-phosphate isomerase: PCL1606_11930.
(2) D-glycero-alpha-D-manno-Heptose 7-phosphate => D-glycero-alpha-D-manno-Heptose 1,7-bisphosphate. Reaction R09770.
(3) D-glycero-alpha-D-manno-Heptose 1,7-bisphosphate => D-glycero-alpha-D-manno-Heptose 1-phosphate. D-glycero-alpha-D-manno-Heptose 1,7-bisphosphate + H2O <=> D-glycero-alpha-D-manno-Heptose 1-phosphate + Orthophosphate (R09771, EC 3.1.3.83). Catalysed by D-glycero-D-manno-heptose 1,7-bisphosphate phosphatase: PCL1606_60680.
(4) D-glycero-alpha-D-manno-Heptose 1-phosphate => GDP-D-glycero-alpha-D-manno-heptose. Reaction R09772.

[Further reactions]
* UDP-N-acetyl-alpha-D-glucosamine => UDP-2-acetamido-2,6-dideoxy-beta-L-arabino-hexos-4-ulose. UDP-N-acetyl-alpha-D-glucosamine <=> UDP-2-acetamido-2,6-dideoxy-beta-L-arabino-hexos-4-ulose + H2O (R09697, EC 4.2.1.115). Catalysed by UDP-N-acetylglucosamine 4,6-dehydratase: PCL1606_44800.
* UDP-N-acetyl-alpha-D-glucosamine => UDP-2-acetamido-4-dehydro-2,6-dideoxyglucose. UDP-N-acetyl-alpha-D-glucosamine <=> UDP-2-acetamido-4-dehydro-2,6-dideoxyglucose + H2O (R10266, EC 4.2.1.135). Catalysed by UDP-N-acetylglucosamine 4,6-dehydratase: PCL1606_18690.
* Pseudaminic acid => CMP-pseudaminic acid. Pseudaminic acid + CTP <=> CMP-pseudaminic acid + Diphosphate (R09843, EC 2.7.7.81). Catalysed by pseudaminic acid cytidylyltransferase: PCL1606_44780.
* UDP-glucuronate <=> UDP-D-galacturonate (R01385, EC 5.1.3.6). Catalysed by UDP-glucuronate 4-epimerase: PCL1606_31100.
* UDP-glucose <=> UDP-alpha-D-galactose (R00291, EC 5.1.3.2). Catalysed by UDP-glucose 4-epimerase: PCL1606_07280.
* GDP-mannose => GDP-D-mannuronate. GDP-mannose + H2O + 2 NAD+ <=> GDP-D-mannuronate + 2 NADH + 2 H+ (R00880, EC 1.1.1.132). Catalysed by GDP-mannose 6-dehydrogenase: PCL1606_50710.
* alpha-D-Glucose 6-phosphate <=> D-Fructose 6-phosphate (R13199, EC 5.3.1.9). Catalysed by glucose-6-phosphate isomerase: PCL1606_09890.
* N-Acetyl-D-glucosamine => N-Acetyl-alpha-D-glucosamine 1-phosphate. N-Acetyl-D-glucosamine + ATP <=> N-Acetyl-alpha-D-glucosamine 1-phosphate + ADP (R08968, EC 2.7.1.162, 2.7.1.-). Catalysed by N-acetylmuramate 1-kinase: PCL1606_06490.
* D-Fructose => D-Fructose 6-phosphate. ATP + D-Fructose <=> ADP + D-Fructose 6-phosphate (R00760, EC 2.7.1.4). Catalysed by fructokinase: PCL1606_31060.

The pathway described above: Biosynthesis of nucleotide sugars - Pseudomonas chlororaphis PCL1606
KEGG pathway pcz01250
Class: Pathway map

[Modules complete in this genome]
* CMP-KDO biosynthesis, ribulose-5P => CMP-KDO (M00063)
* UDP-Glc biosynthesis, Glc => UDP-Glc (M00549)
* Und-P-alpha-L-Ara4N biosynthesis, UDP-Glc => UDP-L-Ara4FN => Und-P-alpha-L-Ara4N (M00761)
* dTDP-L-Rha biosynthesis, Glc-1P => dTDP-L-Rha (M00793)
* UDP-GlcNAc biosynthesis, prokaryotes, Fru-6P => UDP-GlcNAc (M00909)
* UDP-MurNAc biosynthesis, Fru-6P => UDP-MurNAc (M00995)
* UDP-GlcA/GalA biosynthesis, UDP-Glc => UDP-GlcA => UDP-GalA (M00999)
* UDP-MurNAc biosynthesis, anhMurNAc => UDP-MurNAc (M00996)
* GDP-Man biosynthesis, Fru-6P => GDP-Man (M01000)
* GDP-D-Rha biosynthesis, GDP-Man => GDP-D-Rha (M01018)
